A KEGG organism pathway
Organism: Calothrix sp. NIES-2098 (Prokaryotes > Bacteria > Cyanobacteriota > Calothrix)
Projected from a reference pathway through KEGG orthologs, so not all of it need apply to this organism.

Reaction sequence 1:
Step 1: Nitrate => Nitrite. Nitrite + H2O + 2 Oxidized ferredoxin <=> Nitrate + 2 Reduced ferredoxin (R00791, EC 1.7.7.2). Catalysed by ferredoxin-nitrate reductase: NIES2098_60930.
Step 2: Nitrite => Ammonia. Ammonia + 2 H2O + 6 Oxidized ferredoxin <=> Nitrite + 6 Reduced ferredoxin + 6 H+ (R00790, EC 1.7.7.1). Catalysed by ferredoxin-nitrite reductase: NIES2098_42910, nirA (NIES2098_60870).

Further reactions:
* Nitrogen => Ammonia. 16 ATP + Nitrogen + 8 Reduced ferredoxin + 8 H+ + 16 H2O <=> 16 Orthophosphate + 16 ADP + 8 Oxidized ferredoxin + 2 Ammonia + Hydrogen (R05185, EC 1.18.6.1). Catalysed by nitrogenase molybdenum-iron protein alpha chain: NIES2098_33630, NIES2098_42520; nitrogenase iron protein NifH: nifH2 (NIES2098_10130), NIES2098_33640, NIES2098_42530; nitrogenase molybdenum-iron protein beta chain: NIES2098_33620, NIES2098_42510.

Name of this pathway: Nitrogen cycle - Calothrix sp. NIES-2098
KEGG pathway caln01310
Class: Pathway map

This map is essentially the same as map00910 Nitrogen metabolism, but an emphasis here is how chemical compounds are transformed as a biogeochemical cycle and how different microorganisms are involved in specific transformation processes represented by KEGG module M numbers. They include: nitrogen fixation of converting atmospheric nitrogen to ammonia by diazotrophs, such as Rhizobium and Klebsiella, nitrification or oxidation of ammonia to nitrite and nitrate by denitrifying bacteria, such as Nitrosospira, denitrification or reduction of nitrate ultimately to molecular nitrogen by denitrifying bacteria, such as Pseudomonas, dissimilatory nitrate reduction from nitrate to ammonia by many bacteria including Enterobacteria, and annamox or anaerobic ammonium oxidation for conversion of nitrite and ammonium ion directly to molecular nitrogen by certain Planctomycetota. In the nitrogen cycle, eukaryotes are involved only in the energy-consuming assimilatory nitrate reduction. More details of organism groups responsible for each transformation step can be viewed from Taxonomy mapping.

Modules complete in this genome:
* Assimilatory nitrate reduction, nitrate => ammonia (M00531)
* Nitrogen fixation, nitrogen => ammonia (M00175)
